One subsystem of 33959.508 (emmamglass/ProbioticsAndWomensHealth), a genome-scale metabolic model of Lactobacillus johnsonii: 6 reactions and 3 genes.
The model file names no subsystems; reactions are grouped by the subsystem or pathway that their identifiers have in BiGG, VMH, KEGG or MetaCyc, so a group may be only a fragment of its pathway.
Gene identifiers with a prefix, such as got:AXE85_04015, appear to be sequence matches in KEGG and can belong to other species.

1. Gtp 8,9-Hydrolase, EC 3.5.4.16
   H2O + GTP => Formamidopyrimidine nucleoside triphosphate + H+  (cytosol)
   Genes: got:AXE85_04015

2. Formamidopyrimidine Nucleoside Triphosphate Amidohydrolase, EC 3.5.4.16
   H2O + Formamidopyrimidine nucleoside triphosphate <=> 2,5-Diaminopyrimidine nucleoside triphosphate + Formate + H+  (cytosol)
   Genes: got:AXE85_04015

3. 2,5-Diaminopyrimidine Nucleoside Triphosphate Mutase, EC 3.5.4.16
   2,5-Diaminopyrimidine nucleoside triphosphate <=> 2,5-Diamino-6-(5'-triphosphoryl-3',4'-trihydroxy-2'-oxopentyl)- amino-4-oxopyrimidine  (cytosol)
   Genes: got:AXE85_04015

4. 2-Amino-4-Hydroxy-6-(Erythro-1,2,3-Trihydroxypropyl) Dihydropteridine Triphosphate Hydrolase, EC 3.5.4.16
   2,5-Diamino-6-(5'-triphosphoryl-3',4'-trihydroxy-2'-oxopentyl)- amino-4-oxopyrimidine => H2O + 7,8-Dihydroneopterin 3'-triphosphate  (cytosol)
   Genes: got:AXE85_04015

5. 2-Amino-4-Hydroxy-6-(Erythro-1,2,3-Trihydroxypropyl) Dihydropteridine Triphosphate Phosphohydrolase (Alkaline Optimum), EC 3.1.3.1
   7,8-Dihydroneopterin 3'-triphosphate + 3 H2O => Dihydroneopterin + 3 Phosphate + 2 H+  (cytosol)
   Genes: llm:llmg_1854

6. 7,8-dihydrofolate synthetase, EC 6.3.2.12, 6.3.2.17
   Dihydropteroate + ATP + L-Glutamate => ADP + Phosphate + H+ + Dihydrofolate  (cytosol)
   Genes: ljo:LJ_0959

Genes: llm:llmg_1854, got:AXE85_04015, ljo:LJ_0959

Subsystem: Folate biosynthesis